PC9.15_draft (dr-richard-barker/Myco_tissue_RNAseq): tRNA charging
Organism: an organism or community that the file does not name
26 reactions and 22 genes.
The model file names no subsystems; reactions are grouped by the subsystem or pathway that their identifiers have in BiGG, VMH, KEGG or MetaCyc, so a group may be only a fragment of its pathway.

- ARG-tRNAs + ATP + L-Arginine -> Charged-ARG-tRNAs + PPi + AMP + H+ in the cytosol. ARGININE--TRNA-LIGASE-RXN (EC 6.1.1.19), encoded by KAJ8693120.1 or KAJ8693401.1.
- ASP-tRNAs + ATP + L-Aspartate -> Charged-ASP-tRNAs + PPi + AMP + H+ in the cytosol. aspartic acid translase (EC 6.1.1.12), encoded by KAJ8698051.1 or KAJ8702661.1.
- CYS-tRNAs + ATP + L-Cysteine -> Charged-CYS-tRNAs + PPi + AMP + H+ in the cytosol. cysteinyl-transferRNA synthetase (EC 6.1.1.16), encoded by KAJ8696020.1.
- HIS-tRNAs + ATP + L-Histidine -> Charged-HIS-tRNAs + PPi + AMP + H+ in the cytosol. histidyl-tRNA synthetase (EC 6.1.1.21), encoded by KAJ8688696.1 or KAJ8688697.1 or KAJ8688817.1.
- ILE-tRNAs + ATP + L-Isoleucine -> Charged-ILE-tRNAs + PPi + AMP + H+ in the cytosol. ISOLEUCINE--TRNA-LIGASE-RXN (EC 6.1.1.5), encoded by KAJ8696303.1.
- LEU-tRNAs + ATP + L-Leucine -> Charged-LEU-tRNAs + PPi + AMP + H+ in the cytosol. leucine-tRNA synthetase (EC 6.1.1.4), encoded by KAJ8699683.1.
- LYS-tRNAs + ATP + L-Lysine -> Charged-LYS-tRNAs + PPi + AMP + H+ in the cytosol. lysine-tRNA synthetase (EC 6.1.1.6), encoded by KAJ8693379.1.
- MET-tRNAs + ATP + L-Methionine -> Charged-MET-tRNAs + PPi + AMP + H+ in the cytosol. methionine-tRNA ligase (EC 6.1.1.10), encoded by KAJ8692618.1.
- PHE-tRNAs + ATP + L-Phenylalanine -> Charged-PHE-tRNAs + PPi + AMP + H+ in the cytosol. phenylalanyl-tRNA ligase (EC 6.1.1.20), encoded by KAJ8698310.1 or KAJ8698311.1 or KAJ8698320.1 or KAJ8700140.1.
- PRO-tRNAs + ATP + L-Proline -> Charged-PRO-tRNAs + PPi + AMP + H+ in the cytosol. prolyl-s-RNA synthetase (EC 6.1.1.15), encoded by KAJ8701337.1.
- THR-tRNAs + ATP + L-Threonine -> Charged-THR-tRNAs + PPi + AMP + H+ in the cytosol. threonyl-transfer ribonucleic acid synthetase (EC 6.1.1.3), encoded by KAJ8700731.1.
- TRP-tRNAs + ATP + L-Tryptophan -> Charged-TRP-tRNAs + PPi + AMP + H+ in the cytosol. TrpRS (EC 6.1.1.2), encoded by KAJ8699203.1 or KAJ8699380.1 or KAJ8699381.1.
- VAL-tRNAs + ATP + L-Valine -> Charged-VAL-tRNAs + PPi + AMP + H+ in the cytosol. valine translase (EC 6.1.1.9), encoded by KAJ8692803.1.
- ATP + L-Histidine + HIS-tRNAs -> PPi + AMP in the cytosol. rxn40608 (EC 6.1.1.21), encoded by KAJ8688696.1 or KAJ8688697.1 or KAJ8688817.1.
- ALA-tRNAs + ATP + L-Methionine -> L-methionyl-tRNA(fMet) + PPi + AMP + H+ in the cytosol. rxn41178 (EC 6.1.1.10), encoded by KAJ8692618.1.
- ATP + L-Proline + PRO-tRNAs -> PPi + AMP in the cytosol. rxn41196 (EC 6.1.1.15), encoded by KAJ8701337.1.
- ATP + L-Arginine + ARG-tRNAs -> PPi + AMP in the cytosol. rxn41927 (EC 6.1.1.19), encoded by KAJ8693120.1 or KAJ8693401.1.
- ATP + L-Lysine + LYS-tRNAs -> PPi + AMP in the cytosol. rxn42935 (EC 6.1.1.6), encoded by KAJ8693379.1.
- ATP + L-Cysteine + CYS-tRNAs -> PPi + AMP in the cytosol. rxn43736 (EC 6.1.1.16), encoded by KAJ8696020.1.
- ATP + L-Valine + VAL-tRNAs -> PPi + AMP in the cytosol. rxn44277 (EC 6.1.1.9), encoded by KAJ8692803.1.
- ATP + L-Threonine + THR-tRNAs -> PPi + AMP in the cytosol. rxn44292 (EC 6.1.1.3), encoded by KAJ8700731.1.
- ATP + L-Leucine + LEU-tRNAs -> PPi + AMP in the cytosol. rxn44809 (EC 6.1.1.4), encoded by KAJ8699683.1.
- ATP + L-Tryptophan + TRP-tRNAs -> PPi + AMP in the cytosol. rxn46484 (EC 6.1.1.2), encoded by KAJ8699203.1 or KAJ8699380.1 or KAJ8699381.1.
- ATP + L-Phenylalanine + PHE-tRNAs -> PPi + AMP in the cytosol. rxn47831 (EC 6.1.1.20), encoded by KAJ8698310.1 or KAJ8698311.1 or KAJ8698320.1 or KAJ8700140.1.
- ATP + L-Aspartate + ASP-tRNAs -> PPi + AMP in the cytosol. rxn47838 (EC 6.1.1.12), encoded by KAJ8698051.1 or KAJ8702661.1.
- ATP + L-Isoleucine + ILE-tRNAs -> PPi + AMP in the cytosol. rxn48235 (EC 6.1.1.5), encoded by KAJ8696303.1.

Genes: KAJ8693120.1, KAJ8693401.1, KAJ8698051.1, KAJ8702661.1, KAJ8696020.1, KAJ8688696.1, KAJ8688697.1, KAJ8688817.1, KAJ8696303.1, KAJ8699683.1, KAJ8693379.1, KAJ8692618.1, KAJ8698310.1, KAJ8698311.1, KAJ8698320.1, KAJ8700140.1, KAJ8701337.1, KAJ8700731.1, KAJ8699203.1, KAJ8699380.1, KAJ8699381.1, KAJ8692803.1